One subsystem of 580026.0 (lanl/friendlyNets), a genome-scale metabolic model of Adlercreutzia mucosicola: 18 reactions and 18 genes.
The model file names no subsystems; reactions are grouped by the subsystem or pathway that their identifiers have in BiGG, VMH, KEGG or MetaCyc, so a group may be only a fragment of its pathway.

- H2O + L-Arginine => Citrulline + NH3 in the cytosol. L-Arginine iminohydrolase (EC 3.5.3.6), encoded by WP_257483020.1 or WP_257483070.1 or WP_257482877.1 or WP_257483037.1.
- N-Acetyl-L-citrulline + H2O <=> Acetate + Citrulline in the cytosol. N-acetyl-L-citrulline amidohydrolase (EC 3.5.1.16), encoded by WP_028027780.1.
- H2O + N-Acetylornithine <=> Acetate + Ornithine in the cytosol. N2-Acetyl-L-ornithine amidohydrolase (EC 3.5.1.14, 3.5.1.16), encoded by WP_028027780.1.
- N-Acetylornithine + L-Glutamate <=> Ornithine + N-Acetyl-L-glutamate in the cytosol. N2-Acetyl-L-ornithine:L-glutamate N-acetyltransferase (EC 2.3.1.35), encoded by WP_028027542.1.
- Ornithine + Carbamoylphosphate => Phosphate + H+ + Citrulline in the cytosol. Carbamoyl-phosphate:L-ornithine carbamoyltransferase (EC 2.1.3.3), encoded by WP_028027202.1 or WP_028027448.1.
- ATP + N-Acetyl-L-glutamate <=> n-acetylglutamyl-phosphate + ADP in the cytosol. ATP:N-acetyl-L-glutamate 5-phosphotransferase (EC 2.7.2.8), encoded by WP_028027541.1.
- NADPH + H+ + n-acetylglutamyl-phosphate => NADP + Phosphate + 2-Acetamido-5-oxopentanoate in the cytosol. N-acetyl-L-glutamate-5-semialdehyde:NADP+ 5-oxidoreductase (phosphrylating) (EC 1.2.1.38), encoded by WP_257483014.1.
- 2-Oxoglutarate + N-Acetylornithine <=> 2-Acetamido-5-oxopentanoate + L-Glutamate in the cytosol. N2-Acetyl-L-ornithine:2-oxoglutarate aminotransferase (EC 2.6.1.11), encoded by WP_028027540.1.
- ATP + L-Glutamate => L-Glutamyl 5-phosphate + ADP in the cytosol. ATP:L-glutamate 5-phosphotransferase (EC 2.7.2.11), encoded by WP_028027277.1.
- NADPH + H+ + L-Glutamyl 5-phosphate => L-Glutamate5-semialdehyde + NADP + Phosphate in the cytosol. L-glutamate-5-semialdehyde:NADP+ 5-oxidoreductase (phosphorylating) (EC 1.2.1.41), encoded by WP_028027276.1.
- L-Glutamate5-semialdehyde => H2O + H+ + 1-Pyrroline-5-carboxylate in the cytosol. L-glutamate 5-semialdehyde dehydratase (spontaneous), no gene assigned.
- NADP + L-Proline <=> 1-Pyrroline-5-carboxylate + NADPH + 2 H+ in the cytosol. L-Proline:NADP+ 5-oxidoreductase (EC 1.5.1.2), encoded by WP_028027703.1.
- NAD + L-Proline <=> NADH + 2 H+ + 1-Pyrroline-5-carboxylate in the cytosol. L-Proline:NAD+ 5-oxidoreductase (EC 1.5.1.2), encoded by WP_028027703.1.
- Acetyl-CoA + L-Glutamate => N-Acetyl-L-glutamate + CoA + H+ in the cytosol. Acetyl-CoA:L-glutamate N-acetyltransferase (EC 2.3.1.1), encoded by WP_028027542.1 or WP_028026506.1 or WP_257483109.1.
- 4-Guanidinobutanamide + H2O => 4-Guanidinobutanoate + NH3 in the cytosol. 4-Guanidinobutanamide amidohydrolase (EC 3.5.1.4), encoded by WP_028027105.1.
- Agmatine + H2O => N-Carbamoylputrescine + NH3 in the cytosol. Agmatine iminohydrolase (EC 3.5.3.12), encoded by WP_028027528.1.
- NADPH + H+ + Putrescine + L-Aspartate4-semialdehyde => H2O + NADP + (2S)-2-amino-5-[(3-aminopropyl)amino]pentanoate in the cytosol. carboxyspermidine:NADP+ oxidoreductase (EC 1.5.1.-, 1.5.1.43), no gene assigned.
- (2S)-2-amino-5-[(3-aminopropyl)amino]pentanoate + H+ => CO2 + Spermidine in the cytosol. carboxyspermidine carboxy-lyase (spermidine-forming) (EC 4.1.1.-, 4.1.1.96), no gene assigned.

Subsystem: Arginine and proline metabolism